Lactobacillus rhamnosus LRHMDP3 (Tjmoutinho/Lactobacillus): D-Glutamine and D-glutamate metabolism
Organism: Lacticaseibacillus rhamnosus LRHMDP3
3 reactions and 3 genes.
The model file names no subsystems; reactions are grouped by the subsystem or pathway that their identifiers have in BiGG, VMH, KEGG or MetaCyc, so a group may be only a fragment of its pathway.

1. glutamate racemase (rxn00193_c), EC 5.1.1.3
   L-Glutamate <=> D-Glutamate  (cytosol)
   Genes: 1203259_._4_._peg_._2454 or 1203259_._4_._peg_._698

2. UDP-N-acetylmuramoyl-L-alanine:D-glutamate ligase(ADP-forming) (rxn02008_c), EC 6.3.2.9
   ATP + D-Glutamate + UDP-N-acetylmuramoyl-L-alanine => ADP + Phosphate + H+ + UDP-N-acetylmuramoyl-L-alanyl-D-glutamate  (cytosol)
   Genes: 1203259_._4_._peg_._431

3. UDP-N-acetylmuramate:L-alanine ligase (ADP-forming) (rxn02286_c), EC 6.3.2.8
   ATP + L-Alanine + UDP-MurNAc => ADP + Phosphate + H+ + UDP-N-acetylmuramoyl-L-alanine  (cytosol)

Genes: 1203259_._4_._peg_._431, 1203259_._4_._peg_._2454, 1203259_._4_._peg_._698